Pentose and glucuronate interconversions in Firmicutes bacterium CAG:145 (metagenomic species pangenome msp_0315)
Subsystem of Gut microbiome atlas model msp_0315, a genome-scale metabolic model of Firmicutes bacterium CAG:145 (metagenomic species pangenome msp_0315). It holds 8 reactions.
The model file names no subsystems; reactions are grouped by the subsystem or pathway that their identifiers have in BiGG, VMH, KEGG or MetaCyc, so a group may be only a fragment of its pathway.

1. 2,5-dioxopentanoate:NADP+ 5-oxidoreductase (rxn00196), EC 1.2.1.26
   H2O + NADP + 2,5-Dioxopentanoate → NADPH + 2-Oxoglutarate + 2 H+  (cytosol)

2. D-xylose:NADP+ 1-oxidoreductase (rxn01042), EC 1.1.1.179
   NADP + Xylose ⇌ NADPH + H+ + D-Xylonolactone  (cytosol)

3. D-Ribitol-5-phosphate:NADP+ 2-oxidoreductase (rxn01113), EC 1.1.1.137
   NADP + Ribitol 5-phosphate ⇌ NADPH + H+ + D-Ribulose5-phosphate  (cytosol)

4. 2-Dehydro-3-deoxy-D-gluconate:NAD+ 5-oxidoreductase (rxn01124), EC 1.1.1.125, 1.1.1.127
   NADH + H+ + 2,5-Diketo-3-deoxy-D-gluconate → NAD + 2-keto-3-deoxygluconate  (cytosol)

5. ATP:D-xylulose 5-phosphotransferase (rxn01199), EC 2.7.1.17
   ATP + D-Lyxulose → ADP + D-Xylulose5-phosphate  (cytosol)

6. CTP:D-ribitol-5-phosphate cytidylyltransferase (rxn02089), EC 2.7.7.40
   CTP + Ribitol 5-phosphate ⇌ PPi + CDP-ribitol  (cytosol)

7. D-arabinitol:NADP+ oxidoreductase (rxn04941), EC 1.1.1.287
   NADPH + H+ + D-Lyxulose → NADP + D-Lyxitol  (cytosol)

8. D-arabinitol:NADP+ oxidoreductase (rxn04942), EC 1.1.1.287
   NADP + D-Lyxitol ⇌ NADPH + H+ + D-Ribulose  (cytosol)